One subsystem of EMBL GEMs Butyrivibrio fibrisolvens DSM 3071, a genome-scale metabolic model of Butyrivibrio fibrisolvens DSM 3071: 5 reactions and 5 genes.
The model file names no subsystems; reactions are grouped by the subsystem or pathway that their identifiers have in BiGG, VMH, KEGG or MetaCyc, so a group may be only a fragment of its pathway.

1. Malic enzyme (NAD), EC 1.1.1.39
   L-Malate + NAD+ -> CO2 + NADH + Pyruvate  (cytosol)
   Genes: WAA20_RS12105

2. Malic enzyme (NADP), EC 1.1.1.40
   L-Malate + NADP+ -> CO2 + NADPH + Pyruvate  (cytosol)
   Genes: WAA20_RS12105

3. Inorganic diphosphatase, EC 3.6.1.1
   H2O + Diphosphate -> H+ + 2 Phosphate  (cytosol)
   Genes: WAA20_RS07300 or WAA20_RS11645 or surE

4. Inorganic triphosphatase, EC 3.6.1.25
   H2O + Inorganic triphosphate -> H+ + Phosphate + Diphosphate  (cytosol)
   Genes: WAA20_RS11645 or surE

5. Phosphoenolpyruvate carboxykinase, EC 4.1.1.49
   ATP + Oxaloacetate -> ADP + CO2 + Phosphoenolpyruvate  (cytosol)
   Genes: pckA

Genes: WAA20_RS12105, WAA20_RS07300, WAA20_RS11645, surE, pckA

Subsystem: Anaplerotic Reactions